Pathway: Propanoate metabolism - Rhodopseudomonas palustris HaA2
KEGG pathway rpb00640
Organism: Rhodopseudomonas palustris HaA2 (Prokaryotes > Bacteria > Alphaproteobacteria > Rhodopseudomonas)
The steps and any description are KEGG's general ones. This genome's genes are matched to them by orthology.
Class: Metabolism > Carbohydrate metabolism

Propanoyl-CoA metabolism, propanoyl-CoA => succinyl-CoA (module M00741, complete in this genome)
Step 1: Propanoyl-CoA => (S)-Methylmalonyl-CoA. ATP + Propanoyl-CoA + HCO3- <=> ADP + Orthophosphate + (S)-Methylmalonyl-CoA (R01859, EC 6.4.1.3). Catalysed by propionyl-CoA carboxylase alpha subunit: RPB_2367; propionyl-CoA carboxylase beta subunit: RPB_2342.
Step 2: (S)-Methylmalonyl-CoA <=> (R)-Methylmalonyl-CoA. (R)-Methylmalonyl-CoA <=> (S)-Methylmalonyl-CoA (R02765, EC 5.1.99.1). Catalysed by methylmalonyl-CoA/ethylmalonyl-CoA epimerase: RPB_2590.
Step 3: (R)-Methylmalonyl-CoA <=> Succinyl-CoA (R00833, EC 5.4.99.2). Catalysed by methylmalonyl-CoA mutase: RPB_3536, RPB_3538.

Further reactions
Propenoyl-CoA <=> 3-Hydroxypropionyl-CoA. 3-Hydroxypropionyl-CoA <=> Propenoyl-CoA + H2O (R03045, EC 4.2.1.17). Catalysed by enoyl-CoA hydratase: RPB_3557; 3-hydroxyacyl-CoA dehydrogenase / enoyl-CoA hydratase / 3-hydroxybutyryl-CoA epimerase: RPB_4604.
3-Oxopropanoate => Acetyl-CoA. 3-Oxopropanoate + CoA + NAD+ <=> Acetyl-CoA + CO2 + NADH + H+ (R00705, EC 1.2.1.18, 1.2.1.27). Catalysed by malonate-semialdehyde dehydrogenase (acetylating) / methylmalonate-semialdehyde dehydrogenase: RPB_2117.
3-Oxopropanoate => Acetyl-CoA. 3-Oxopropanoate + CoA + NADP+ <=> Acetyl-CoA + CO2 + NADPH + H+ (R00706, EC 1.2.1.18). Catalysed by malonate-semialdehyde dehydrogenase (acetylating) / methylmalonate-semialdehyde dehydrogenase: RPB_2117.
(Z)-But-2-ene-1,2,3-tricarboxylate <=> (2S,3R)-3-Hydroxybutane-1,2,3-tricarboxylate. (2S,3R)-3-Hydroxybutane-1,2,3-tricarboxylate <=> (Z)-But-2-ene-1,2,3-tricarboxylate + H2O (R04425, EC 4.2.1.99). Catalysed by aconitate hydratase A / 2-methylisocitrate dehydratase: RPB_0291.
(2S,3R)-3-Hydroxybutane-1,2,3-tricarboxylate <=> Succinate. (2S,3R)-3-Hydroxybutane-1,2,3-tricarboxylate <=> Pyruvate + Succinate (R00409, EC 4.1.3.30). Catalysed by isocitrate/methylisocitrate lyase: RPB_4199.
Propanoyl-CoA <=> Propionyladenylate. Propionyladenylate + CoA <=> AMP + Propanoyl-CoA (R00926, EC 6.2.1.1, 6.2.1.17). Catalysed by acetyl-CoA synthetase: RPB_0319, RPB_2123; propionyl-CoA synthetase: RPB_4326.
Propionyladenylate <=> Propanoate. ATP + Propanoate <=> Diphosphate + Propionyladenylate (R01354, EC 6.2.1.1, 6.2.1.17). Catalysed by acetyl-CoA synthetase: RPB_0319, RPB_2123; propionyl-CoA synthetase: RPB_4326.
Propanoyl phosphate <=> Propanoyl-CoA. Propanoyl-CoA + Orthophosphate <=> Propanoyl phosphate + CoA (R00921, EC 2.3.1.8). Catalysed by phosphate acetyltransferase: RPB_1026.
Enzyme N6-(dihydrolipoyl)lysine => Enzyme N6-(lipoyl)lysine. Enzyme N6-(dihydrolipoyl)lysine + NAD+ <=> Enzyme N6-(lipoyl)lysine + NADH + H+ (R07618, EC 1.8.1.4). Catalysed by dihydrolipoyl dehydrogenase: RPB_0274, RPB_2766.
Propanoate <=> Propanoyl phosphate. ATP + Propanoate <=> ADP + Propanoyl phosphate (R01353, EC 2.7.2.1). Catalysed by acetate kinase: RPB_1027.
Propenoyl-CoA => Propanoyl-CoA. Propanoyl-CoA + NADP+ <=> Propenoyl-CoA + NADPH + H+ (R00919, EC 1.3.1.-). Catalysed by acrylyl-CoA reductase (NADPH): RPB_1108.
3-Oxopropanoate <=> beta-Alanine. L-Alanine + 3-Oxopropanoate <=> Pyruvate + beta-Alanine (R00907, EC 2.6.1.18). Catalysed by beta-alanine--pyruvate transaminase: RPB_1184.
beta-Alanine <=> 3-Oxopropanoate. beta-Alanine + 2-Oxoglutarate <=> 3-Oxopropanoate + L-Glutamate (R00908, EC 2.6.1.19). Catalysed by 4-aminobutyrate aminotransferase / (S)-3-amino-2-methylpropionate transaminase / 5-aminovalerate transaminase: RPB_3137.
Acetyl-CoA => Malonyl-CoA. ATP + Acetyl-CoA + HCO3- <=> ADP + Orthophosphate + Malonyl-CoA (R00742, EC 6.4.1.2). Catalysed by acetyl-CoA carboxylase, biotin carboxylase subunit: RPB_3020; acetyl-CoA carboxylase carboxyl transferase subunit alpha: RPB_0532; acetyl-CoA carboxylase carboxyl transferase subunit beta: RPB_0633; acetyl-CoA carboxylase biotin carboxyl carrier protein: RPB_3019.
Malonyl-CoA => Acetyl-CoA. Malonyl-CoA <=> Acetyl-CoA + CO2 (R00233, EC 4.1.1.9). Catalysed by malonyl-CoA decarboxylase: RPB_0704.
(S)-Methylmalonate semialdehyde => Propanoyl-CoA. (S)-Methylmalonate semialdehyde + CoA + NAD+ <=> Propanoyl-CoA + CO2 + NADH + H+ (R00935, EC 1.2.1.27). Catalysed by malonate-semialdehyde dehydrogenase (acetylating) / methylmalonate-semialdehyde dehydrogenase: RPB_2117.
Succinate <=> Succinyl-CoA. ATP + Succinate + CoA <=> ADP + Orthophosphate + Succinyl-CoA (R00405, EC 6.2.1.5). Catalysed by succinyl-CoA synthetase alpha subunit: RPB_0279; succinyl-CoA synthetase beta subunit: RPB_0280.

Modules complete in this genome
Propanoyl-CoA metabolism, propanoyl-CoA => succinyl-CoA (M00741)
